Transport [c, m] in Saccharomyces cerevisiae S288C
Subsystem of Model Exported from COBRA Toolbox (hongzhonglu/yeast_GEM_multi_omics_analysis), a genome-scale metabolic model of Saccharomyces cerevisiae S288C. It holds 109 reactions and 25 genes.

1. 2-oxoadipate and 2-oxoglutarate transport
   2-oxoadipic acid (s_0177) + 2-oxoglutarate (s_0180) <-> 2-oxoadipic acid (s_0176) + 2-oxoglutarate (s_0182)  (cytoplasm)
   Genes: ODC2 [YOR222W] or ODC1 [YPL134C]

2. AKG transporter, mitochonrial
   2-oxoglutarate (s_0180) + citrate (s_0524) <-> 2-oxoglutarate (s_0182) + citrate (s_0522)  (cytoplasm)
   Genes: YHM2 [YMR241W]

3. citrate transport
   (S)-malate (s_0068) + citrate (s_0522) <-> (S)-malate (s_0066) + citrate (s_0524)  (cytoplasm)
   Genes: CTP1 [YBR291C]

4. malate transport
   (S)-malate (s_0066) + phosphate (s_1326) -> (S)-malate (s_0068) + phosphate (s_1322)  (cytoplasm)
   Genes: DIC1 [YLR348C]

5. citrate transport
   citrate (s_0522) + phosphoenolpyruvate (s_1361) <-> citrate (s_0524) + phosphoenolpyruvate (s_1360)  (cytoplasm)
   Genes: CTP1 [YBR291C]

6. 3-hexaprenyl-4,5-dihydroxybenzoate transport
   3-hexaprenyl-4,5-dihydroxybenzoic acid (s_0212) <-> 3-hexaprenyl-4,5-dihydroxybenzoic acid (s_0213)  (cytoplasm)

7. ADP/ATP transporter
   ADP (s_0394) + ATP (s_0437) <-> ADP (s_0397) + ATP (s_0434)  (cytoplasm)
   Genes: PET9 [YBL030C] or AAC3 [YBR085W] or AAC1 [YMR056C]

8. coenzyme A transport
   CoA (s_0529) -> CoA (s_0532)  (cytoplasm)
   Genes: LEU5 [YHR002W]

9. CTP transport
   CMP (s_0528) + CTP (s_0539) + H+ (s_0794) -> CMP (s_0526) + CTP (s_0541) + H+ (s_0799)  (cytoplasm)
   Genes: RIM2 [YBR192W]

10. CTP/CMP antiport
   CMP (s_0528) + CTP (s_0539) + 2 H+ (s_0794) -> CMP (s_0526) + CTP (s_0541) + 2 H+ (s_0799)  (cytoplasm)
   Genes: RIM2 [YBR192W]

11. D-lactate transport
   (R)-lactate (s_0025) + H+ (s_0794) -> (R)-lactate (s_0027) + H+ (s_0799)  (cytoplasm)

12. D-lactate/pyruvate antiport
   (R)-lactate (s_0025) + pyruvate (s_1401) <-> (R)-lactate (s_0027) + pyruvate (s_1399)  (cytoplasm)

13. pyruvate transport
   H+ (s_0794) + pyruvate (s_1399) -> H+ (s_0799) + pyruvate (s_1401)  (cytoplasm)
   Genes: (MPC1 [YGL080W] and MPC3 [YGR243W]) or (MPC1 [YGL080W] and MPC2 [YHR162W])

14. iron (II) transport
   iron(2+) (s_0924) -> iron(2+) (s_0926)  (cytoplasm)
   Genes: MRS3 [YJL133W] or MRS4 [YKR052C]

15. isopentenyl diphosphate transport
   isopentenyl diphosphate (s_0943) <-> isopentenyl diphosphate (s_0945)  (cytoplasm)

16. L-glutamate transport
   L-glutamate (s_0991) -> L-glutamate (s_0993)  (cytoplasm)
   Genes: AGC1 [YPR021C]

17. ornithine transport
   H+ (s_0794) + ornithine (s_1268) -> H+ (s_0799) + ornithine (s_1266)  (cytoplasm)
   Genes: ORT1 [YOR130C]

18. pentaprenyl diphosphate transport
   pentaprenyl diphosphate (s_1311) <-> pentaprenyl diphosphate (s_1313)  (cytoplasm)

19. succinate transport
   phosphate (s_1326) + succinate (s_1458) -> phosphate (s_1322) + succinate (s_1460)  (cytoplasm)
   Genes: DIC1 [YLR348C]

20. succinate-fumarate transport
   fumarate (s_0727) + succinate (s_1458) -> fumarate (s_0725) + succinate (s_1460)  (cytoplasm)
   Genes: SFC1 [YJR095W]

21. UTP transport
   FMN (s_0716) + H+ (s_0794) + UMP (s_1547) + UTP (s_1559) -> FMN (s_0714) + H+ (s_0799) + UMP (s_1545) + UTP (s_1560)  (cytoplasm)
   Genes: RIM2 [YBR192W]

22. UTP/UMP antiport
   2 H+ (s_0794) + UMP (s_1547) + UTP (s_1559) -> 2 H+ (s_0799) + UMP (s_1545) + UTP (s_1560)  (cytoplasm)
   Genes: RIM2 [YBR192W]

23. 2-dehydro-3-deoxy-D-arabino-heptonate7-phohsphate transport
   7-phospho-2-dehydro-3-deoxy-D-arabino-heptonic acid (s_0349) <-> 7-phospho-2-dehydro-3-deoxy-D-arabino-heptonic acid (s_0350)  (cytoplasm)

24. 2-dehydropantoate transport
   2-dehydropantoate (s_0149) <-> 2-dehydropantoate (s_0150)  (cytoplasm)

25. 2-isopropylmalate transport
   2-isopropylmalate (s_0162) <-> 2-isopropylmalate (s_0164)  (cytoplasm)
   Genes: OAC1 [YKL120W]

26. 2-methyl-1-butanol transport
   2-methylbutanol (s_0169) <-> 2-methylbutanol (s_0171)  (cytoplasm)

27. 2-methylbutanal transport
   2-methylbutanal (s_0166) <-> 2-methylbutanal (s_0168)  (cytoplasm)

28. 2-methylpropanal transport
   isobutyraldehyde (s_0937) <-> isobutyraldehyde (s_0939)  (cytoplasm)

29. 2-oxobutanoate transporter
   2-oxobutanoate (s_0178) <-> 2-oxobutanoate (s_0179)  (cytoplasm)
   Genes: AQR1 [YNL065W] or JEN1 [YKL217W]

30. 2-phenylethanol transport
   2-phenylethanol (s_0187) <-> 2-phenylethanol (s_0185)  (cytoplasm)

31. 3-carboxy-4-methyl-2-oxopentanoate transport
   (2S)-2-isopropyl-3-oxosuccinate (s_0010) <-> (2S)-2-isopropyl-3-oxosuccinate (s_0011)  (cytoplasm)

32. 3-methyl-2-oxopentanoate transport
   (S)-3-methyl-2-oxopentanoate (s_0056) <-> (S)-3-methyl-2-oxopentanoate (s_0060)  (cytoplasm)

33. 3-methylbutanal transport
   3-methylbutanal (s_0234) <-> 3-methylbutanal (s_0236)  (cytoplasm)
   Note: MetaNetX ID curated (PR #220)

34. 3-octaprenyl-4-hydroxybenzoate transport
   3-hexaprenyl-4-hydroxybenzoic acid (s_0215) <-> 3-hexaprenyl-4-hydroxybenzoic acid (s_0216)  (cytoplasm)

35. 4-aminobenzoate transport
   4-aminobenzoate (s_0271) <-> 4-aminobenzoate (s_0273)  (cytoplasm)

36. 4-aminobutanal transport
   4-aminobutanal (s_0274) <-> 4-aminobutanal (s_0275)  (cytoplasm)

37. 4-aminobutyrate transport
   gamma-aminobutyrate (s_0734) <-> gamma-aminobutyrate (s_0738)  (cytoplasm)

38. 4-hydroxy-2-oxoglutarate transport
   4-hydroxy-2-oxoglutarate (s_0282) <-> 4-hydroxy-2-oxoglutarate (s_0283)  (cytoplasm)

39. 4-hydroxybenzoate transport
   4-hydroxybenzoate (s_0286) <-> 4-hydroxybenzoate (s_0287)  (cytoplasm)

40. 5-aminolevulinate transport
   5-aminolevulinate (s_0315) <-> 5-aminolevulinate (s_0317)  (cytoplasm)

41. acetaldehyde transport
   acetaldehyde (s_0361) <-> acetaldehyde (s_0359)  (cytoplasm)

42. adenine transport
   adenine (s_0383) <-> adenine (s_0385)  (cytoplasm)

43. asparagine transport
   L-asparagine (s_0969) -> L-asparagine (s_0971)  (cytoplasm)
   Genes: GNP1 [YDR508C]

44. CO2 transport
   CO2 (s_0456) <-> CO2 (s_0460)  (cytoplasm)

45. D-erythrose 4-phosphate transport
   D-erythrose 4-phosphate (s_0551) <-> D-erythrose 4-phosphate (s_0552)  (cytoplasm)

46. dhnpt transport
   7,8-dihydroneopterin (s_0343) <-> 7,8-dihydroneopterin (s_0344)  (cytoplasm)

47. dihydrofolate transport
   dihydrofolic acid (s_0625) <-> dihydrofolic acid (s_0626)  (cytoplasm)

48. dihydropteroate transport
   7,8-dihydropteroate (s_0347) <-> 7,8-dihydropteroate (s_0348)  (cytoplasm)
   Note: MetaNetX ID curated (PR #220)

49. dihydroxyacetone phosphate transport
   dihydroxyacetone phosphate (s_0632) <-> dihydroxyacetone phosphate (s_0629)  (cytoplasm)

50. ethanol transport, mitochondrial
   ethanol (s_0680) <-> ethanol (s_0682)  (cytoplasm)

51. farnesyl diphosphate transport
   farnesyl diphosphate (s_0190) <-> farnesyl diphosphate (s_0191)  (cytoplasm)

52. formate transport
   formate (s_0724) -> formate (s_0722)  (cytoplasm)

53. glycerol-3-phosphate shuttle
   glycerol 3-phosphate (s_0767) <-> glycerol 3-phosphate (s_0770)  (cytoplasm)

54. glycine transport
   L-glycine (s_1003) <-> L-glycine (s_1005)  (cytoplasm)
   Genes: YMC1 [YPR058W]

55. glycoaldehyde transport
   glycolaldehyde (s_0775) <-> glycolaldehyde (s_0777)  (cytoplasm)

56. guanine transport
   guanine (s_0787) <-> guanine (s_0789)  (cytoplasm)

57. guanosine transport
   guanosine (s_0790) -> guanosine (s_0792)  (cytoplasm)

58. hydroxymethylglutaryl-CoA transport
   3-hydroxy-3-methylglutaryl-CoA (s_0218) <-> 3-hydroxy-3-methylglutaryl-CoA (s_0221)  (cytoplasm)

59. indole-3-acetaldehyde transport
   indol-3-ylacetaldehyde (s_0850) <-> indol-3-ylacetaldehyde (s_0852)  (cytoplasm)

60. indole-3-acetate transport
   indole-3-acetate (s_0853) <-> indole-3-acetate (s_0854)  (cytoplasm)

61. isoamyl alcohol transport
   isoamylol (s_0929) <-> isoamylol (s_0931)  (cytoplasm)

62. isobutyl alcohol transport
   isobutanol (s_0932) <-> isobutanol (s_0934)  (cytoplasm)

63. L-alanine transport
   L-alanine (s_0957) -> L-alanine (s_0955)  (cytoplasm)

64. L-erythro-4-hydroxyglutamate transport
   erythro-4-hydroxy-L-glutamic acid (s_0677) <-> erythro-4-hydroxy-L-glutamic acid (s_0678)  (cytoplasm)

65. L-isoleucine transport
   L-isoleucine (s_1018) -> L-isoleucine (s_1016)  (cytoplasm)

66. L-proline transport
   L-proline (s_1035) <-> L-proline (s_1037)  (cytoplasm)

67. methionine transport
   L-methionine (s_1031) -> L-methionine (s_1029)  (cytoplasm)
   Genes: GNP1 [YDR508C]

68. NH3 transport
   ammonium (s_0419) <-> ammonium (s_0421)  (cytoplasm)

69. O2 transport
   oxygen (s_1275) <-> oxygen (s_1278)  (cytoplasm)

70. panthetheine 4'-phosphate transport
   pantetheine 4'-phosphate (s_1307) <-> pantetheine 4'-phosphate (s_1308)  (cytoplasm)

71. phenylacetaldehyde transport
   phenylacetaldehyde (s_1318) <-> phenylacetaldehyde (s_1320)  (cytoplasm)

72. phenylalanine transport
   L-phenylalanine (s_1032) -> L-phenylalanine (s_1034)  (cytoplasm)

73. protoporphyrinogen IX transport
   protoporphyrinogen (s_1384) <-> protoporphyrinogen (s_1385)  (cytoplasm)

74. PRPP transport
   PRPP (s_1386) <-> PRPP (s_1387)  (cytoplasm)

75. pyrophosphate transport
   diphosphate (s_0633) <-> diphosphate (s_0636)  (cytoplasm)

76. quinolinate transport
   quinolinate (s_1403) <-> quinolinate (s_1404)  (cytoplasm)

77. riboflavin transport
   riboflavin (s_1405) -> riboflavin (s_1407)  (cytoplasm)

78. S-adenosyl-L-homocysteine transport
   S-adenosyl-L-homocysteine (s_1413) <-> S-adenosyl-L-homocysteine (s_1415)  (cytoplasm)

79. serine transport
   L-serine (s_1039) <-> L-serine (s_1042)  (cytoplasm)
   Genes: GNP1 [YDR508C]

80. threonine transport
   L-threonine (s_1045) -> L-threonine (s_1047)  (cytoplasm)
   Genes: GNP1 [YDR508C]

81. tryptophan transport
   L-tryptophan (s_1048) -> L-tryptophan (s_1050)  (cytoplasm)

82. tryptophol transport
   tryptophol (s_1529) <-> tryptophol (s_1531)  (cytoplasm)

83. tyrosine transport
   L-tyrosine (s_1051) -> L-tyrosine (s_1053)  (cytoplasm)

84. valine transport
   L-valine (s_1056) <-> L-valine (s_1058)  (cytoplasm)

85. water diffusion
   H2O (s_0803) <-> H2O (s_0807)  (cytoplasm)

86. proton leak
   H+ (s_0794) -> H+ (s_0799)  (cytoplasm)

87. heme a transport
   heme a (s_0811) <-> heme a (s_3714)  (cytoplasm)

88. Magnesium transporter MRS2, mitochondrial (RNA-splicing protein MRS2)
   Mg(2+) (s_4013) <-> Mg(2+) (s_4014)  (cytoplasm)
   Genes: MRS2 [YOR334W] or MFM1 [YPL060W]
   Note: added after new annotation (PR #142)

89. N-acetyl-L-glutamate transport
   N-acetyl-L-glutamate (s_4173) <-> N-acetyl-L-glutamate (s_1192)  (cytoplasm)
   Note: added after the Biolog update (PR #149); N-acetyl-L-glutamate_N Source

90. nicotinate transport
   H+ (s_0794) + nicotinate (s_1219) <-> H+ (s_0799) + nicotinate (s_1221)  (cytoplasm)

91. propionyl-CoA transport
   ATP + H2O + propionyl-CoA -> ADP + H+ + phosphate + propionyl-CoA  (cytoplasm)
   Note: added after Gapfilling (PR #185); unknown transporter

92. oleate transport
   oleate (s_1260) <-> oleate (s_3677)  (cytoplasm)

93. L-glutamine transport
   L-glutamine (s_0999) <-> L-glutamine (s_3755)  (cytoplasm)

94. O-acetyl-L-serine transport
   O-acetyl-L-serine (s_1234) <-> O-acetyl-L-serine (s_3905)  (cytoplasm)

95. hydrogen sulfide transport
   hydrogen sulfide (s_0841) <-> hydrogen sulfide (s_3906)  (cytoplasm)

96. L-cysteinylglycine transport
   H+ (s_0794) + L-cysteinylglycine (s_0983) <-> H+ (s_0799) + L-cysteinylglycine (s_3925)  (cytoplasm)

97. thiosulfate transport
   thiosulfate (s_4113) <-> thiosulfate (s_4010)  (cytoplasm)

98. sulphite transport
   sulphite (s_1469) <-> sulphite (s_4011)  (cytoplasm)

99. ethyl hexanoate transport, mitochondrial
   ethyl hexanoate (s_4212) <-> ethyl hexanoate (s_4221)  (cytoplasm)
   Note: added for FA ester pathways (PR #190)

100. ethyl octanoate transport, mitochondrial
   ethyl octanoate (s_4214) <-> ethyl octanoate (s_4222)  (cytoplasm)
   Note: added for FA ester pathways (PR #190)

101. ethyl butanoate transport, mitochondrial
   ethyl butanoate (s_4216) <-> ethyl butanoate (s_4223)  (cytoplasm)
   Note: added for FA ester pathways (PR #190)

102. hexyl acetate transport, mitochondrial
   hexyl acetate (s_4218) -> hexyl acetate (s_4224)  (cytoplasm)
   Note: added for FA ester pathways (PR #190)

103. ethyl decanoate transport, mitochondrial
   ethyl decanoate (s_4220) -> ethyl decanoate (s_4225)  (cytoplasm)
   Note: added for FA ester pathways (PR #190)

104. ethyl acetate transport, mitochondrial
   ethyl acetate (s_4231) -> ethyl acetate (s_0685)  (cytoplasm)
   Note: added for FA ester pathways (PR #190)

105. 1-propyl alcohol transport, mitochondrial
   propanol (s_4235) <-> propanol (s_4233)  (cytoplasm)
   Note: added for FA ester pathways (PR #190)

106. methionol transport, mitochondrial
   methionol (s_4241) <-> methionol (s_4239)  (cytoplasm)
   Note: added for FA ester pathways (PR #190)

107. tyrosol transport, mitochondrial
   tyrosol (s_4247) <-> tyrosol (s_4245)  (cytoplasm)
   Note: added for FA ester pathways (PR #190)

108. ethyl propionate transport, mitochondrial
   ethyl propionate (s_4253) <-> ethyl propionate (s_4261)  (cytoplasm)
   Note: added for FA ester pathways (PR #190)

109. polyphosphate transport, c-m
   H+ (s_0794) + polyphosphate (s_4018) <-> H+ (s_0799) + polyphosphate (s_4291)  (cytoplasm)
   Note: Volatile esters and polyphosphate curation (PR #337)